AGORA2 Streptococcus agalactiae GB00955: Glycerophospholipid metabolism
Organism: Streptococcus agalactiae GB00955
132 reactions and 42 genes.

- 14-methyl-hexa-decanoyl-ACP + CoA ⇌ acyl carrier protein + fa12coa,Anteiso-C17:0 CoA Anteisoheptadecanoyl-CoA in the cytosol. 14-methyl-hexa-decanoyl-ACP[acyl-carrier-protein] transferase (EC 2.3.1.180), encoded by SAG0369_RS113780 or fabD. MetaNetX MNXR53361.
- 2-methylbutanoyl-CoA(4-) + acyl carrier protein ⇌ 2-methylbutanoyl-ACP,2-methylbutyryl-ACP + CoA in the cytosol. 2-methylbutanoyl-CoA[acyl-carrier-protein] transferase (EC 2.3.1.180), encoded by SAG0369_RS113780 or fabD. MetaNetX MNXR53357.
- 12-methyl-tetra-decanoyl-ACP + CoA ⇌ acyl carrier protein + fa4coa,Anteiso-C15:0 CoA Anteisopentadecanoyl-CoA in the cytosol. 12-methyl-tetra-decanoyl-ACP[acyl-carrier-protein] transferase (EC 2.3.1.180), encoded by SAG0369_RS113780 or fabD. MetaNetX MNXR53360.
- acyl carrier protein + isobutyryl-CoA(4-) ⇌ 2-methylpropionyl-ACP,isobutyryl-ACP + CoA in the cytosol. 2-methylpropionyl-CoA[acyl-carrier-protein] transferase (EC 2.3.1.180), encoded by fabD or SAG0369_RS113780. MetaNetX MNXR53359.
- 14-methyl-pentadecanoyl-ACP + CoA ⇌ acyl carrier protein + fa6coa,Iso-C16:0 CoA Isohexadecanoyl-CoA in the cytosol. 14-methyl-pentadecanoyl-ACP[acyl-carrier-protein] transferase (EC 2.3.1.180), encoded by fabD or SAG0369_RS113780. MetaNetX MNXR53365.
- 15-methyl-hexa-decanoyl-ACP + CoA ⇌ acyl carrier protein + fa11coa, Iso-C17:0 CoA Isoheptadecanoyl-CoA in the cytosol. 15-methyl-hexa-decanoyl-ACP[acyl-carrier-protein] transferase (EC 2.3.1.180), encoded by fabD or SAG0369_RS113780. MetaNetX MNXR53363.
- 13-methyl-tetra-decanoyl-ACP + CoA ⇌ acyl carrier protein + fa3coa,Iso-C15:0 CoA Isopentadecanoyl-CoA in the cytosol. 13-methyl-tetra-decanoyl-ACP[acyl-carrier-protein] transferase (EC 2.3.1.180), encoded by fabD or SAG0369_RS113780. MetaNetX MNXR53362.
- 12-methyl-tridecanoyl-ACP + CoA ⇌ acyl carrier protein + fa1coa,Iso-C14:0 CoA Isotetradecanoyl-CoA in the cytosol. 12-methyl-tridecanoyl-ACP[acyl-carrier-protein] transferase (EC 2.3.1.180), encoded by fabD or SAG0369_RS113780. MetaNetX MNXR53364.
- acyl carrier protein + Isovaleryl-CoA ⇌ 3-methylbutanoyl-ACP,isovaleryl-ACP + CoA in the cytosol. 3-methylbutanoyl-CoA[acyl-carrier-protein] transferase (EC 2.3.1.180), encoded by SAG0369_RS113780 or fabD. MetaNetX MNXR53358.
- CoA + Palmitoyl-ACP (n-C16:0ACP) ⇌ acyl carrier protein + Palmitoyl-CoA (n-C16:0CoA) in the cytosol. hexadecanoyl-ACP[acyl-carrier-protein] transferase (EC 2.3.1.180), encoded by SAG0369_RS113780 or fabD. MetaNetX MNXR78083.
- CoA + Octadecanoyl-ACP (n-C18:0ACP) ⇌ acyl carrier protein + Stearoyl-CoA (n-C18:0CoA) in the cytosol. stearyl-ACP[acyl-carrier-protein] transferase (EC 2.3.1.180), encoded by fabD or SAG0369_RS113780. MetaNetX MNXR53368.
- CoA + Myristoyl-ACP (n-C14:0ACP) ⇌ acyl carrier protein + Tetradecanoyl-CoA (n-C14:0CoA) in the cytosol. tetradecanoyl-ACP[acyl-carrier-protein] transferase (EC 2.3.1.180), encoded by SAG0369_RS113780 or fabD. MetaNetX MNXR53366.
- 1-tetradecanoyl-sn-glycerol 3-phosphate + Tetradecanoyl-CoA (n-C14:0CoA) → CoA + 1,2-ditetradecanoyl-sn-glycerol 3-phosphate in the cytosol. myristoyl-1-acylglycerol-3-phosphate O-acyltransferase (EC 2.3.1.51), encoded by SAG0369_RS119985. MetaNetX MNXR94333.
- CTP + H+ + 1,2-ditetradecanoyl-sn-glycerol 3-phosphate → CDP-1,2-ditetradecanoylglycerol + Diphosphate in the cytosol. CDP-diacylglycerol synthetase (n-C14:0) (EC 2.7.7.41), encoded by SAG0369_RS116675 or WP_000664688.1. MetaNetX MNXR82152.
- CDP-1,2-ditetradecanoylglycerol + Glycerol 3-phosphate → CMP + H+ + Phosphatidylglycerophosphate (ditetradecanoyl, n-C14:0) in the cytosol. Phosphatidylglycerol synthase (n-C14:0) (EC 2.7.8.5), encoded by SAG0369_RS118460 or WP_000239225.1 or SAG0369_RS116015. MetaNetX MNXR69693.
- H2O + Phosphatidylglycerophosphate (ditetradecanoyl, n-C14:0) → Phosphatidylglycerol (ditetradecanoyl, n-C14:0) + phosphate in the cytosol. phosphatidylglycerol phosphate phosphatase (n-C14:0) (EC 3.1.3.27), encoded by SAG0369_RS116895. MetaNetX MNXR94243.
- 2 Phosphatidylglycerol (ditetradecanoyl, n-C14:0) ⇌ cardiolipin (tetratetradecanoyl, n-C14:0) + Glycerol in the cytosol. myristoyl-cardiolipin synthase (EC 2.7.8.-), encoded by SAG0369_RS112370. MetaNetX MNXR94338.
- 2 Phosphatidylglycerol (dihexadecanoyl, n-C16:0) ⇌ cardiolipin (tetrahexadecanoyl, n-C16:0) + Glycerol in the cytosol. palmitoyl-cardiolipin synthase (EC 2.7.8.-), encoded by SAG0369_RS112370. MetaNetX MNXR80553.
- 2 Phosphatidylglycerol (dioctadecanoyl, n-C18:0) ⇌ cardiolipin (tetraoctadecanoyl, n-C18:0) + Glycerol in the cytosol. stearoyl-cardiolipin synthase (EC 2.7.8.-), encoded by SAG0369_RS112370. MetaNetX MNXR80555.
- 2 Phosphatidylglycerol (12-methyl-tetradecanoyl, anteiso-C15) ⇌ cardiolipin (12-methyl-tetradecanoyl, anteiso-C15) + Glycerol in the cytosol. anteisopentadecanoyl-cardiolipin synthase (EC 2.7.8.-), encoded by SAG0369_RS112370. MetaNetX MNXR80560.
- 2 Phosphatidylglycerol (14-methyl-hexadecanoyl, anteiso-C17) ⇌ cardiolipin (14-methyl-hexadecanoyl, anteiso-C17) + Glycerol in the cytosol. anteisoheptadecanoyl-cardiolipin synthase (EC 2.7.8.-), encoded by SAG0369_RS112370. MetaNetX MNXR80557.
- 2 Phosphatidylglycerol (12-methyltridecanoyl, iso-C14) ⇌ cardiolipin (12-methyl-tridecanoyl, iso-C14) + Glycerol in the cytosol. isotetradecanoyl-cardiolipin synthase (EC 2.7.8.-), encoded by SAG0369_RS112370. MetaNetX MNXR80558.
- 2 Phosphatidylglycerol (13-methyltetradecanoyl, iso-C15) ⇌ cardiolipin (13-methyl-tetradecanoyl, iso-C15) + Glycerol in the cytosol. isopentadecanoyl-cardiolipin synthase (EC 2.7.8.-), encoded by SAG0369_RS112370. MetaNetX MNXR80559.
- 2 Phosphatidylglycerol (14-methylpentadecanoyl, iso-C16) ⇌ cardiolipin (14-methyl-pentadecanoyl, iso-C16) + Glycerol in the cytosol. isohexadecanoyl-cardiolipin synthase (EC 2.7.8.-), encoded by SAG0369_RS112370. MetaNetX MNXR80561.
- 2 Phosphatidylglycerol (15-methyl-hexadecanoyl, iso-C17) ⇌ cardiolipin (15-methyl-hexadecanoyl, iso-C17) + Glycerol in the cytosol. isoheptadecanoyl-cardiolipin synthase (EC 2.7.8.-), encoded by SAG0369_RS112370. MetaNetX MNXR80556.
- Glycerol + NAD+ → glycerone + H+ + NADH in the cytosol. Glycerol dehydrogenase (EC 1.1.1.6), encoded by (SAG0369_RS118330 or QOR44_RS09470 or SAG0369_RS115475 or QOR44_RS01865) or (QOR44_RS09470 or SAG0369_RS118330 or QOR44_RS01865 or SAG0369_RS115475). MetaNetX MNXR69172.
- ATP + Glycerol → ADP + Glycerol 3-phosphate + H+ in the cytosol. Glycerol Kinase (EC 2.7.1.30), encoded by SAG0369_RS115185 or glpK. Rhea 21647; KEGG R00847; MetaNetX MNXR100348.
- Dodecanoyl-ACP (n-C12:0ACP) + Glycerol 3-phosphate → 1-acyl-sn-glycerol 3-phosphate(2-) + acyl carrier protein in the cytosol. glycerol-3-phosphate acyltransferase (C12:0) (EC 2.3.1.15), encoded by WP_001877125.1 or (SAG0369_RS112885 and SAG0369_RS113885). MetaNetX MNXR55513.
- 1-acyl-sn-glycerol 3-phosphate(2-) + Dodecanoyl-ACP (n-C12:0ACP) → acyl carrier protein + 1,2-didodecanoyl-sn-glycerol 3-phosphate in the cytosol. 1-tetradecanoyl-sn-glycerol 3-phosphate O-acyltransferase (n-C12:0) (EC 2.3.1.51), encoded by SAG0369_RS119985. MetaNetX MNXR68311.
- CTP + H+ + 1,2-didodecanoyl-sn-glycerol 3-phosphate → CDP-1,2-didodecanoylglycerol + Diphosphate in the cytosol. CDP-diacylglycerol synthetase (n-C12:0) (EC 2.7.7.41), encoded by SAG0369_RS116675 or WP_000664688.1. MetaNetX MNXR68647.
- CDP-1,2-didodecanoylglycerol + Glycerol 3-phosphate → CMP + H+ + Phosphatidylglycerophosphate (didodecanoyl, n-C12:0) in the cytosol. Phosphatidylglycerol synthase (n-C12:0) (EC 2.7.8.5), encoded by SAG0369_RS116015 or WP_000239225.1 or SAG0369_RS118460. MetaNetX MNXR69692.
- H2O + Phosphatidylglycerophosphate (didodecanoyl, n-C12:0) → Phosphatidylglycerol (didodecanoyl, n-C12:0) + phosphate in the cytosol. phosphatidylglycerol phosphate phosphatase (n-C14:0) (EC 3.1.3.27), encoded by SAG0369_RS116895. MetaNetX MNXR69680.
- Glycerol 3-phosphate + Myristoyl-ACP (n-C14:0ACP) → 1-tetradecanoyl-sn-glycerol 3-phosphate + acyl carrier protein in the cytosol. glycerol-3-phosphate acyltransferase (C14:0) (EC 2.3.1.15), encoded by WP_001877125.1 or (SAG0369_RS113885 and SAG0369_RS112885). MetaNetX MNXR69065.
- 1-tetradecanoyl-sn-glycerol 3-phosphate + Myristoyl-ACP (n-C14:0ACP) → acyl carrier protein + 1,2-ditetradecanoyl-sn-glycerol 3-phosphate in the cytosol. 1-tetradecanoyl-sn-glycerol 3-phosphate O-acyltransferase (n-C14:0) (EC 2.3.1.51), encoded by SAG0369_RS119985. MetaNetX MNXR81582.
- Glycerol 3-phosphate + cis-tetradec-7-enoyl-[acyl-carrier protein] (n-C14:1) → 1-tetradec-7-enoyl-sn-glycerol 3-phosphate + acyl carrier protein in the cytosol. glycerol-3-phosphate acyltransferase (C14:1) (EC 2.3.1.15), encoded by WP_001877125.1 or (SAG0369_RS112885 and SAG0369_RS113885). MetaNetX MNXR69066.
- 1-tetradec-7-enoyl-sn-glycerol 3-phosphate + cis-tetradec-7-enoyl-[acyl-carrier protein] (n-C14:1) → acyl carrier protein + 1,2-ditetradec-7-enoyl-sn-glycerol 3-phosphate in the cytosol. 1-tetradec-7-enoyl-sn-glycerol 3-phosphate O-acyltransferase (n-C14:1) (EC 2.3.1.51), encoded by SAG0369_RS119985. MetaNetX MNXR68313.
- CTP + H+ + 1,2-ditetradec-7-enoyl-sn-glycerol 3-phosphate → CDP-1,2-ditetradec-7-enoylglycerol + Diphosphate in the cytosol. CDP-diacylglycerol synthetase (n-C14:1) (EC 2.7.7.41), encoded by WP_000664688.1 or SAG0369_RS116675. MetaNetX MNXR68649.
- CDP-1,2-ditetradec-7-enoylglycerol + Glycerol 3-phosphate → CMP + H+ + Phosphatidylglycerophosphate (ditetradec-7-enoyl, n-C14:1) in the cytosol. Phosphatidylglycerol synthase (n-C14:1) (EC 2.7.8.5), encoded by SAG0369_RS116015 or WP_000239225.1 or SAG0369_RS118460. MetaNetX MNXR69694.
- H2O + Phosphatidylglycerophosphate (ditetradec-7-enoyl, n-C14:1) → Phosphatidylglycerol (ditetradec-7-enoyl, n-C14:1) + phosphate in the cytosol. phosphatidylglycerol phosphate phosphatase (n-C14:1) (EC 3.1.3.27), encoded by SAG0369_RS116895. MetaNetX MNXR94244.
- Glycerol 3-phosphate + Palmitoyl-ACP (n-C16:0ACP) → 1-hexadecanoyl-sn-glycerol 3-phosphate + acyl carrier protein in the cytosol. glycerol-3-phosphate acyltransferase (C16:0) (EC 2.3.1.15), encoded by WP_001877125.1 or (SAG0369_RS113885 and SAG0369_RS112885). MetaNetX MNXR69067.
- 1-hexadecanoyl-sn-glycerol 3-phosphate + Palmitoyl-CoA (n-C16:0CoA) → CoA + 1,2-dihexadecanoyl-sn-glycerol 3-phosphate in the cytosol. palmitoyl-1-acylglycerol-3-phosphate O-acyltransferase (EC 2.3.1.51), encoded by SAG0369_RS119985. MetaNetX MNXR94332.
- CTP + H+ + 1,2-dihexadecanoyl-sn-glycerol 3-phosphate → CDP-1,2-dihexadecanoylglycerol + Diphosphate in the cytosol. CDP-diacylglycerol synthetase (n-C16:0) (EC 2.7.7.41), encoded by WP_000664688.1 or SAG0369_RS116675. MetaNetX MNXR82153.
- CDP-1,2-dihexadecanoylglycerol + Glycerol 3-phosphate → CMP + H+ + Phosphatidylglycerophosphate (dihexadecanoyl, n-C16:0) in the cytosol. Phosphatidylglycerol synthase (n-C16:0) (EC 2.7.8.5), encoded by SAG0369_RS116015 or WP_000239225.1 or SAG0369_RS118460. MetaNetX MNXR69695.
- H2O + Phosphatidylglycerophosphate (dihexadecanoyl, n-C16:0) → Phosphatidylglycerol (dihexadecanoyl, n-C16:0) + phosphate in the cytosol. phosphatidylglycerol phosphate phosphatase (n-C16:0) (EC 3.1.3.27), encoded by SAG0369_RS116895. MetaNetX MNXR69683.
- 1-hexadecanoyl-sn-glycerol 3-phosphate + Palmitoyl-ACP (n-C16:0ACP) → acyl carrier protein + 1,2-dihexadecanoyl-sn-glycerol 3-phosphate in the cytosol. 1-hexadecanoyl-sn-glycerol 3-phosphate O-acyltransferase (n-C16:0) (EC 2.3.1.51), encoded by SAG0369_RS119985. MetaNetX MNXR81583.
- Glycerol 3-phosphate + cis-hexadec-9-enoyl-[acyl-carrier protein] (n-C16:1) → 1-hexadec-9-enoyl-sn-glycerol 3-phosphate + acyl carrier protein in the cytosol. glycerol-3-phosphate acyltransferase (C16:1) (EC 2.3.1.15), encoded by WP_001877125.1 or (SAG0369_RS112885 and SAG0369_RS113885). MetaNetX MNXR82925.
- 1-hexadec-9-enoyl-sn-glycerol 3-phosphate + cis-hexadec-9-enoyl-[acyl-carrier protein] (n-C16:1) → acyl carrier protein + 1,2-dihexadec-9-enoyl-sn-glycerol 3-phosphate in the cytosol. 1-hexadec-7-enoyl-sn-glycerol 3-phosphate O-acyltransferase (n-C16:1) (EC 2.3.1.51), encoded by SAG0369_RS119985. MetaNetX MNXR81585.
- CTP + H+ + 1,2-dihexadec-9-enoyl-sn-glycerol 3-phosphate → CDP-1,2-dihexadec-9-enoylglycerol + Diphosphate in the cytosol. CDP-diacylglycerol synthetase (n-C16:1) (EC 2.7.7.41), encoded by WP_000664688.1 or SAG0369_RS116675. MetaNetX MNXR68652.
- CDP-1,2-dihexadec-9-enoylglycerol + Glycerol 3-phosphate → CMP + H+ + Phosphatidylglycerophosphate (dihexadec-9-enoyl, n-C16:1) in the cytosol. Phosphatidylglycerol synthase (n-C16:1) (EC 2.7.8.5), encoded by SAG0369_RS118460 or WP_000239225.1 or SAG0369_RS116015. MetaNetX MNXR69697.
- H2O + Phosphatidylglycerophosphate (dihexadec-9-enoyl, n-C16:1) → Phosphatidylglycerol (dihexadec-9-enoyl, n-C16:1) + phosphate in the cytosol. phosphatidylglycerol phosphate phosphatase (n-C16:1) (EC 3.1.3.27), encoded by SAG0369_RS116895. MetaNetX MNXR69685.
- Glycerol 3-phosphate + Octadecanoyl-ACP (n-C18:0ACP) → 1-octadecanoyl-sn-glycerol 3-phosphate + acyl carrier protein in the cytosol. glycerol-3-phosphate acyltransferase (C18:0) (EC 2.3.1.15), encoded by WP_001877125.1 or (SAG0369_RS113885 and SAG0369_RS112885). MetaNetX MNXR82926.
- 1-octadecanoyl-sn-glycerol 3-phosphate + Stearoyl-CoA (n-C18:0CoA) → CoA + 1,2-dioctadecanoyl-sn-glycerol 3-phosphate in the cytosol. stearoyl-1-acylglycerol-3-phosphate O-acyltransferase (EC 2.3.1.51), encoded by SAG0369_RS119985. MetaNetX MNXR94334.
- CTP + H+ + 1,2-dioctadecanoyl-sn-glycerol 3-phosphate → CDP-1,2-dioctadecanoylglycerol + Diphosphate in the cytosol. CDP-diacylglycerol synthetase (n-C18:0) (EC 2.7.7.41), encoded by WP_000664688.1 or SAG0369_RS116675. MetaNetX MNXR82154.
- CDP-1,2-dioctadecanoylglycerol + Glycerol 3-phosphate → CMP + H+ + Phosphatidylglycerophosphate (dioctadecanoyl, n-C18:0) in the cytosol. Phosphatidylglycerol synthase (n-C18:0) (EC 2.7.8.5), encoded by SAG0369_RS116015 or SAG0369_RS118460 or WP_000239225.1. MetaNetX MNXR69698.
- H2O + Phosphatidylglycerophosphate (dioctadecanoyl, n-C18:0) → Phosphatidylglycerol (dioctadecanoyl, n-C18:0) + phosphate in the cytosol. phosphatidylglycerol phosphate phosphatase (n-C18:0) (EC 3.1.3.27), encoded by SAG0369_RS116895. MetaNetX MNXR69686.
- CDP-1,2-dioctadecanoylglycerol + L-serine → CMP + H+ + phosphatidylserine (dioctadecanoyl, n-C18:0) in the cytosol. Phosphatidylserine syntase (n-C18:0) (EC 2.7.8.8), no gene assigned. MetaNetX MNXR69817.
- H+ + phosphatidylserine (dioctadecanoyl, n-C18:0) → CO2 + phosphatidylethanolamine (dioctadecanoyl, n-C18:0) in the cytosol. Phosphatidylserine decarboxylase (n-C18:0) (EC 4.1.1.65), no gene assigned. MetaNetX MNXR69806.
- H2O + 1,2-dioctadecanoyl-sn-glycerol 3-phosphate → 1,2-Diacyl-sn-glycerol (dioctadecanoyl, n-C18:0) + phosphate in the cytosol. Phosphatidate phosphatase (n-C18:0) (EC 3.1.3.4), no gene assigned. MetaNetX MNXR94236.
- 1,2-Diacyl-sn-glycerol (dioctadecanoyl, n-C18:0) + ATP → ADP + H+ + 1,2-dioctadecanoyl-sn-glycerol 3-phosphate in the cytosol. diacylglycerol kinase (n-C18:0) (EC 2.7.1.107), encoded by WP_000833762.1 or SAG0369_RS118090 or WP_000744293.1 or WP_017645083.1. MetaNetX MNXR94183.
- 1-octadecanoyl-sn-glycerol 3-phosphate + Octadecanoyl-ACP (n-C18:0ACP) → acyl carrier protein + 1,2-dioctadecanoyl-sn-glycerol 3-phosphate in the cytosol. 1-octadecanoyl-sn-glycerol 3-phosphate O-acyltransferase (n-C18:0) (EC 2.3.1.51), encoded by SAG0369_RS119985. MetaNetX MNXR81586.
- Glycerol 3-phosphate + cis-octadec-11-enoyl-[acyl-carrier protein] (n-C18:1) → 1-octadec-11-enoyl-sn-glycerol 3-phosphate + acyl carrier protein in the cytosol. glycerol-3-phosphate acyltransferase (C18:1) (EC 2.3.1.15), encoded by WP_001877125.1 or (SAG0369_RS113885 and SAG0369_RS112885). MetaNetX MNXR82928.
- 1-octadec-11-enoyl-sn-glycerol 3-phosphate + cis-octadec-11-enoyl-[acyl-carrier protein] (n-C18:1) → acyl carrier protein + 1,2-dioctadec-11-enoyl-sn-glycerol 3-phosphate in the cytosol. 1-octadec-7-enoyl-sn-glycerol 3-phosphate O-acyltransferase (n-C18:1) (EC 2.3.1.51), encoded by SAG0369_RS119985. MetaNetX MNXR81588.
- CTP + H+ + 1,2-dioctadec-11-enoyl-sn-glycerol 3-phosphate → CDP-1,2-dioctadec-11-enoylglycerol + Diphosphate in the cytosol. CDP-diacylglycerol synthetase (n-C18:1) (EC 2.7.7.41), encoded by SAG0369_RS116675 or WP_000664688.1. MetaNetX MNXR68654.
- CDP-1,2-dioctadec-11-enoylglycerol + Glycerol 3-phosphate → CMP + H+ + Phosphatidylglycerophosphate (dioctadec-11-enoyl, n-C18:1) in the cytosol. Phosphatidylglycerol synthase (n-C18:1) (EC 2.7.8.5), encoded by SAG0369_RS116015 or WP_000239225.1 or SAG0369_RS118460. MetaNetX MNXR69699.
- H2O + Phosphatidylglycerophosphate (dioctadec-11-enoyl, n-C18:1) → Phosphatidylglycerol (dioctadec-11-enoyl, n-C18:1) + phosphate in the cytosol. phosphatidylglycerol phosphate phosphatase (n-C18:1) (EC 3.1.3.27), encoded by SAG0369_RS116895. MetaNetX MNXR69687.
- fa4coa,Anteiso-C15:0 CoA Anteisopentadecanoyl-CoA + Glycerol 3-phosphate + H+ → 1-anteisopentadecanoyl-sn-glycerol 3-phosphate (12-methyl-tetradecanoyl, anteiso-C15) + CoA in the cytosol. anteisopentadecanoyl-glycerol-3-phosphate O-acyltransferase (EC 2.3.1.15), encoded by WP_001877125.1 or (SAG0369_RS112885 and SAG0369_RS113885). MetaNetX MNXR28666.
- 1-anteisopentadecanoyl-sn-glycerol 3-phosphate (12-methyl-tetradecanoyl, anteiso-C15) + fa4coa,Anteiso-C15:0 CoA Anteisopentadecanoyl-CoA → CoA + H+ + 1,2-dianteisopentadecanoyl-sn-glycerol 3-phosphate (12-methyl-tetradecanoyl, anteiso-C15) in the cytosol. anteisopentadecanoyl-1-acylglycerol-3-phosphate O-acyltransferase (EC 2.3.1.51), encoded by SAG0369_RS119985. MetaNetX MNXR28675.
- CTP + H+ + 1,2-dianteisopentadecanoyl-sn-glycerol 3-phosphate (12-methyl-tetradecanoyl, anteiso-C15) → CDP-1,2-dianteisopentadecanoylglycerol (12-methyl-tetradecanoyl, anteiso-C15) + Diphosphate in the cytosol. anteisopentadecanoyl-phosphatidate cytidylyltransferase (EC 2.7.7.41), encoded by WP_000664688.1 or SAG0369_RS116675. MetaNetX MNXR80505.
- CDP-1,2-dianteisopentadecanoylglycerol (12-methyl-tetradecanoyl, anteiso-C15) + Glycerol 3-phosphate → CMP + H+ + Phosphatidylglycerophosphate (12-methyl-tetradecanoyl, anteiso-C15) in the cytosol. anteisopentadecanoyl-CDPdiacylglycerolsn-glycerol-3-phosphate 3-phosphatidyltransferase (EC 2.7.8.5), encoded by WP_000239225.1 or SAG0369_RS118460 or SAG0369_RS116015. MetaNetX MNXR28720.
- H2O + Phosphatidylglycerophosphate (12-methyl-tetradecanoyl, anteiso-C15) → Phosphatidylglycerol (12-methyl-tetradecanoyl, anteiso-C15) + phosphate in the cytosol. anteisopentadecanoyl-Phosphatidylglycerophosphate phosphohydrolase (EC 3.1.3.27), encoded by SAG0369_RS116895. MetaNetX MNXR28726.
- fa12coa,Anteiso-C17:0 CoA Anteisoheptadecanoyl-CoA + Glycerol 3-phosphate → 1-anteisoheptadecanoyl-sn-glycerol 3-phosphate (14-methyl-hexadecanoyl, anteiso-C17) + CoA in the cytosol. anteisoheptadecanoyl-glycerol-3-phosphate O-acyltransferase (EC 2.3.1.15), encoded by WP_001877125.1 or (SAG0369_RS112885 and SAG0369_RS113885). MetaNetX MNXR28663.
- 1-anteisoheptadecanoyl-sn-glycerol 3-phosphate (14-methyl-hexadecanoyl, anteiso-C17) + fa12coa,Anteiso-C17:0 CoA Anteisoheptadecanoyl-CoA → CoA + 1,2-dianteisoheptadecanoyl-sn-glycerol 3-phosphate (14-methyl-hexadecanoyl, anteiso-C17) in the cytosol. anteisoheptadecanoyl-1-acylglycerol-3-phosphate O-acyltransferase (EC 2.3.1.51), encoded by SAG0369_RS119985. MetaNetX MNXR28671.
- CTP + H+ + 1,2-dianteisoheptadecanoyl-sn-glycerol 3-phosphate (14-methyl-hexadecanoyl, anteiso-C17) → CDP-1,2-dianteisoheptadecanoylglycerol (14-methyl-hexadecanoyl, anteiso-C17) + Diphosphate in the cytosol. anteisoheptadecanoyl-phosphatidate cytidylyltransferase (EC 2.7.7.41), encoded by WP_000664688.1 or SAG0369_RS116675. MetaNetX MNXR80502.
- CDP-1,2-dianteisoheptadecanoylglycerol (14-methyl-hexadecanoyl, anteiso-C17) + Glycerol 3-phosphate → CMP + H+ + Phosphatidylglycerophosphate (14-methyl-hexadecanoyl, anteiso-C17) in the cytosol. anteisoheptadecanoyl-CDPdiacylglycerolsn-glycerol-3-phosphate 3-phosphatidyltransferase (EC 2.7.8.5), encoded by SAG0369_RS118460 or WP_000239225.1 or SAG0369_RS116015. MetaNetX MNXR28717.
- H2O + Phosphatidylglycerophosphate (14-methyl-hexadecanoyl, anteiso-C17) → Phosphatidylglycerol (14-methyl-hexadecanoyl, anteiso-C17) + phosphate in the cytosol. anteisoheptadecanoyl-Phosphatidylglycerophosphate phosphohydrolase (EC 3.1.3.27), encoded by SAG0369_RS116895. MetaNetX MNXR28723.
- CDP-1,2-dianteisoheptadecanoylglycerol (14-methyl-hexadecanoyl, anteiso-C17) + L-serine → CMP + H+ + Phosphatidylserine (14-methyl-hexadecanoyl, anteiso-C17) in the cytosol. anteisoheptadecanoyl-CDPdiacylglycerol-serine O-phosphatidyltransferase (EC 2.7.8.8), no gene assigned. MetaNetX MNXR28684.
- H+ + Phosphatidylserine (14-methyl-hexadecanoyl, anteiso-C17) → CO2 + Phosphatidylethanolamine (14-methyl-hexadecanoyl, anteiso-C17) in the cytosol. anteisoheptadecanoyl-phosphatidylserine decarboxylase (EC 4.1.1.65), no gene assigned. MetaNetX MNXR28690.
- H2O + 1,2-dianteisoheptadecanoyl-sn-glycerol 3-phosphate (14-methyl-hexadecanoyl, anteiso-C17) → 1,2-Dianteisoheptadecanoyl-sn-glycerol + phosphate in the cytosol. anteisoheptadecanoyl-phosphatidic acid phosphatase (EC 3.1.3.4), no gene assigned. MetaNetX MNXR28696.
- 1,2-Dianteisoheptadecanoyl-sn-glycerol + UDPglucose ⇌ H+ + Monoglucosyl-1,2 dianteisoheptadecanoylglycerol + UDP in the cytosol. anteisoheptadecanoyl-UDP-glucosyltransferase (monoglucosyl), no gene assigned. MetaNetX MNXR80529.
- Monoglucosyl-1,2 dianteisoheptadecanoylglycerol + UDPglucose ⇌ Diglucosyl-1,2 dianteisoheptadecanoylglycerol + H+ + UDP in the cytosol. anteisoheptadecanoyl-UDP-glucosyltransferase (diglucosyl), no gene assigned. MetaNetX MNXR80520.
- 1,2-Dianteisoheptadecanoyl-sn-glycerol + ATP → ADP + H+ + 1,2-dianteisoheptadecanoyl-sn-glycerol 3-phosphate (14-methyl-hexadecanoyl, anteiso-C17) in the cytosol. anteisoheptadecanoyl-Diacylglycerol kinase (EC 2.7.1.107), encoded by WP_000744293.1 or SAG0369_RS118090 or WP_000833762.1 or WP_017645083.1. MetaNetX MNXR28711.
- Glycerol 3-phosphate + H+ + fa1coa,Iso-C14:0 CoA Isotetradecanoyl-CoA → 1-isotetradecanoyl-sn-glycerol 3-phosphate (12-methyl-tridecanoyl, iso-C14) + CoA in the cytosol. isotetradecanoyl-glycerol-3-phosphate O-acyltransferase (EC 2.3.1.15), encoded by WP_001877125.1 or (SAG0369_RS112885 and SAG0369_RS113885). MetaNetX MNXR28664.
- 1-isotetradecanoyl-sn-glycerol 3-phosphate (12-methyl-tridecanoyl, iso-C14) + fa1coa,Iso-C14:0 CoA Isotetradecanoyl-CoA → CoA + H+ + 1,2-diisotetradecanoyl-sn-glycerol 3-phosphate (12-methyl-tridecanoyl, iso-C14) in the cytosol. isotetradecanoyl-1-acylglycerol-3-phosphate O-acyltransferase (EC 2.3.1.51), encoded by SAG0369_RS119985. MetaNetX MNXR28673.
- CTP + H+ + 1,2-diisotetradecanoyl-sn-glycerol 3-phosphate (12-methyl-tridecanoyl, iso-C14) → CDP-1,2-diisotetradecanoylglycerol (12-methyl-tridecanoyl, iso-C14) + Diphosphate in the cytosol. isotetradecanoyl-phosphatidate cytidylyltransferase (EC 2.7.7.41), encoded by WP_000664688.1 or SAG0369_RS116675. MetaNetX MNXR80503.
- CDP-1,2-diisotetradecanoylglycerol (12-methyl-tridecanoyl, iso-C14) + Glycerol 3-phosphate → CMP + H+ + Phosphatidylglycerophosphate (12-methyltridecanoyl, iso-C14) in the cytosol. isotetradecanoyl-CDPdiacylglycerolsn-glycerol-3-phosphate 3-phosphatidyltransferase (EC 2.7.8.5), encoded by SAG0369_RS116015 or SAG0369_RS118460 or WP_000239225.1. MetaNetX MNXR28718.
- H2O + Phosphatidylglycerophosphate (12-methyltridecanoyl, iso-C14) → Phosphatidylglycerol (12-methyltridecanoyl, iso-C14) + phosphate in the cytosol. isotetradecanoyl-Phosphatidylglycerophosphate phosphohydrolase (EC 3.1.3.27), encoded by SAG0369_RS116895. MetaNetX MNXR28724.
- Glycerol 3-phosphate + H+ + fa3coa,Iso-C15:0 CoA Isopentadecanoyl-CoA → 1-isopentadecanoyl-sn-glycerol 3-phosphate (13-methyl-tetradecanoyl, iso-C15) + CoA in the cytosol. isopentadecanoyl-glycerol-3-phosphate O-acyltransferase (EC 2.3.1.15), encoded by WP_001877125.1 or (SAG0369_RS112885 and SAG0369_RS113885). MetaNetX MNXR28665.
- 1-isopentadecanoyl-sn-glycerol 3-phosphate (13-methyl-tetradecanoyl, iso-C15) + fa3coa,Iso-C15:0 CoA Isopentadecanoyl-CoA → CoA + H+ + 1,2-diisopentadecanoyl-sn-glycerol 3-phosphate (13-methyl-tetradecanoyl, iso-C15) in the cytosol. isopentadecanoyl-1-acylglycerol-3-phosphate O-acyltransferase (EC 2.3.1.51), encoded by SAG0369_RS119985. MetaNetX MNXR28674.
- CTP + H+ + 1,2-diisopentadecanoyl-sn-glycerol 3-phosphate (13-methyl-tetradecanoyl, iso-C15) → CDP-1,2-diisopentadecanoylglycerol (13-methyl-tetradecanoyl, iso-C15) + Diphosphate in the cytosol. isopentadecanoyl-phosphatidate cytidylyltransferase (EC 2.7.7.41), encoded by SAG0369_RS116675 or WP_000664688.1. MetaNetX MNXR80504.
- CDP-1,2-diisopentadecanoylglycerol (13-methyl-tetradecanoyl, iso-C15) + Glycerol 3-phosphate → CMP + H+ + Phosphatidylglycerophosphate (13-methyltetradecanoyl, iso-C15) in the cytosol. isopentadecanoyl-CDPdiacylglycerolsn-glycerol-3-phosphate 3-phosphatidyltransferase (EC 2.7.8.5), encoded by SAG0369_RS116015 or WP_000239225.1 or SAG0369_RS118460. MetaNetX MNXR28719.
- H2O + Phosphatidylglycerophosphate (13-methyltetradecanoyl, iso-C15) → Phosphatidylglycerol (13-methyltetradecanoyl, iso-C15) + phosphate in the cytosol. isopentadecanoyl-Phosphatidylglycerophosphate phosphohydrolase (EC 3.1.3.27), encoded by SAG0369_RS116895. MetaNetX MNXR28725.
- Glycerol 3-phosphate + H+ + fa6coa,Iso-C16:0 CoA Isohexadecanoyl-CoA → 1-isohexadecanoyl-sn-glycerol 3-phosphate (14-methyl-pentadecanoyl, iso-C16) + CoA in the cytosol. isohexadecanoyl-glycerol-3-phosphate O-acyltransferase (EC 2.3.1.15), encoded by WP_001877125.1 or (SAG0369_RS112885 and SAG0369_RS113885). MetaNetX MNXR28667.
- 1-isohexadecanoyl-sn-glycerol 3-phosphate (14-methyl-pentadecanoyl, iso-C16) + fa6coa,Iso-C16:0 CoA Isohexadecanoyl-CoA → CoA + H+ + 1,2-diisohexadecanoyl-sn-glycerol 3-phosphate (14-methyl-pentadecanoyl, iso-C16) in the cytosol. isohexadecanoyl-1-acylglycerol-3-phosphate O-acyltransferase (EC 2.3.1.51), encoded by SAG0369_RS119985. MetaNetX MNXR28676.
- CTP + H+ + 1,2-diisohexadecanoyl-sn-glycerol 3-phosphate (14-methyl-pentadecanoyl, iso-C16) → CDP-1,2-diisohexadecanoylglycerol (14-methyl-pentadecanoyl, iso-C16) + Diphosphate in the cytosol. isohexadecanoyl-phosphatidate cytidylyltransferase (EC 2.7.7.41), encoded by SAG0369_RS116675 or WP_000664688.1. MetaNetX MNXR80506.
- CDP-1,2-diisohexadecanoylglycerol (14-methyl-pentadecanoyl, iso-C16) + Glycerol 3-phosphate → CMP + H+ + Phosphatidylglycerophosphate (14-methylpentadecanoyl, iso-C16) in the cytosol. isohexadecanoyl-CDPdiacylglycerolsn-glycerol-3-phosphate 3-phosphatidyltransferase (EC 2.7.8.5), encoded by WP_000239225.1 or SAG0369_RS118460 or SAG0369_RS116015. MetaNetX MNXR28721.
- H2O + Phosphatidylglycerophosphate (14-methylpentadecanoyl, iso-C16) → Phosphatidylglycerol (14-methylpentadecanoyl, iso-C16) + phosphate in the cytosol. isohexadecanoyl-Phosphatidylglycerophosphate phosphohydrolase (EC 3.1.3.27), encoded by SAG0369_RS116895. MetaNetX MNXR28727.
- Glycerol 3-phosphate + fa11coa, Iso-C17:0 CoA Isoheptadecanoyl-CoA → 1-isoheptadecanoyl-sn-glycerol 3-phosphate (15-methyl-hexadecanoyl, iso-C17) + CoA in the cytosol. isoheptadecanoyl-glycerol-3-phosphate O-acyltransferase (EC 2.3.1.15), encoded by WP_001877125.1 or (SAG0369_RS113885 and SAG0369_RS112885). MetaNetX MNXR28662.
- 1-isoheptadecanoyl-sn-glycerol 3-phosphate (15-methyl-hexadecanoyl, iso-C17) + fa11coa, Iso-C17:0 CoA Isoheptadecanoyl-CoA → CoA + 1,2-diisoheptadecanoyl-sn-glycerol 3-phosphate (15-methyl-hexadecanoyl, iso-C17) in the cytosol. isoheptadecanoyl-1-acylglycerol-3-phosphate O-acyltransferase (EC 2.3.1.51), encoded by SAG0369_RS119985. MetaNetX MNXR28672.
- CTP + H+ + 1,2-diisoheptadecanoyl-sn-glycerol 3-phosphate (15-methyl-hexadecanoyl, iso-C17) → CDP-1,2-diisoheptadecanoylglycerol (15-methyl-hexadecanoyl, iso-C17) + Diphosphate in the cytosol. isoheptadecanoyl-phosphatidate cytidylyltransferase (EC 2.7.7.41), encoded by SAG0369_RS116675 or WP_000664688.1. MetaNetX MNXR80501.
- CDP-1,2-diisoheptadecanoylglycerol (15-methyl-hexadecanoyl, iso-C17) + Glycerol 3-phosphate → CMP + H+ + Phosphatidylglycerophosphate (15-methyl-hexadecanoyl, iso-C17) in the cytosol. isoheptadecanoyl-CDPdiacylglycerolsn-glycerol-3-phosphate 3-phosphatidyltransferase (EC 2.7.8.5), encoded by SAG0369_RS116015 or WP_000239225.1 or SAG0369_RS118460. MetaNetX MNXR28716.
- H2O + Phosphatidylglycerophosphate (15-methyl-hexadecanoyl, iso-C17) → Phosphatidylglycerol (15-methyl-hexadecanoyl, iso-C17) + phosphate in the cytosol. isoheptadecanoyl-Phosphatidylglycerophosphate phosphohydrolase (EC 3.1.3.27), encoded by SAG0369_RS116895. MetaNetX MNXR28722.
- CDP-1,2-diisoheptadecanoylglycerol (15-methyl-hexadecanoyl, iso-C17) + L-serine → CMP + H+ + Phosphatidylserine (15-methyl-hexadecanoyl, iso-C17) in the cytosol. isoheptadecanoyl-CDPdiacylglycerol-serine O-phosphatidyltransferase (EC 2.7.8.8), no gene assigned. MetaNetX MNXR28683.
- H+ + Phosphatidylserine (15-methyl-hexadecanoyl, iso-C17) → CO2 + Phosphatidylethanolamine (15-methyl-hexadecanoyl, iso-C17) in the cytosol. isoheptadecanoyl-phosphatidylserine decarboxylase (EC 4.1.1.65), no gene assigned. MetaNetX MNXR28689.
- H2O + 1,2-diisoheptadecanoyl-sn-glycerol 3-phosphate (15-methyl-hexadecanoyl, iso-C17) → 1,2-Diisoheptadecanoyl-sn-glycerol + phosphate in the cytosol. isoheptadecanoyl-phosphatidic acid phosphatase (EC 3.1.3.4), no gene assigned. MetaNetX MNXR28695.
- 1,2-Diisoheptadecanoyl-sn-glycerol + ATP → ADP + H+ + 1,2-diisoheptadecanoyl-sn-glycerol 3-phosphate (15-methyl-hexadecanoyl, iso-C17) in the cytosol. isoheptadecanoyl-Diacylglycerol kinase (EC 2.7.1.107), encoded by WP_017645083.1 or WP_000744293.1 or SAG0369_RS118090 or WP_000833762.1. MetaNetX MNXR28710.
- CTP + Glycerol 3-phosphate + H+ → CDPglycerol + Diphosphate in the cytosol. glycerol-3-phosphate cytidylyltransferase (EC 2.7.7.39), no gene assigned. MetaNetX MNXR99874.
- Glycerol 3-phosphate + NAD+ ⇌ Dihydroxyacetone phosphate + H+ + NADH in the cytosol. Glycerol-3-Phosphate Dehydrogenase (NAD) (EC 1.1.1.94), encoded by SAG0369_RS117665 or SAG0369_RS117665. MetaNetX MNXR2438.
- Dihydroxyacetone phosphate + H2O → glycerone + phosphate in the cytosol. Alkaline Phosphatase (EC 3.1.3.1), encoded by QOR44_RS06790. MetaNetX MNXR662.
- Glycerol 3-phosphate + NADP+ → Dihydroxyacetone phosphate + H+ + NADPH in the cytosol. glycerol-3-phosphate dehydrogenase (NADP) (EC 1.1.1.94), encoded by SAG0369_RS117665 or SAG0369_RS117665. Rhea 11099; KEGG R00844; MetaNetX MNXR99877.
- Glycerol 3-phosphate + O2 → Dihydroxyacetone phosphate + Hydrogen peroxide in the cytosol. glycerol 3 phosphate oxidase (EC 1.1.3.21), encoded by SAG0369_RS115190 or glpO. MetaNetX MNXR14674.
- Acetyl-CoA + H2O + 2,3,4,5-Tetrahydrodipicolinate ⇌ N Acetyl L 2 amino 6 oxopimelate + CoA in the cytosol. apolipoprotein N acyl transferase (EC 2.3.1.-), encoded by 1154960.3.1437.peg. MetaNetX MNXR7835.
- CTP + D-Fructose 6-phosphate ⇌ CDP + D-Fructose 1,6-bisphosphate + H+ in the cytosol. CTP:D-fructose-6-phosphate 1-phosphotransferase, encoded by SAG0369_RS116845.
- 1,2-Diacyl-sn-glycerol (didodecanoyl, n-C12:0) + ATP → ADP + H+ + 1,2-didodecanoyl-sn-glycerol 3-phosphate in the cytosol. diacylglycerol kinase (n-C12:0) (EC 2.7.1.107), encoded by SAG0369_RS118090 or WP_000744293.1 or WP_000833762.1 or WP_017645083.1. MetaNetX MNXR94179.
- 1,2-Diacyl-sn-glycerol (ditetradecanoyl, n-C14:0) + ATP → ADP + H+ + 1,2-ditetradecanoyl-sn-glycerol 3-phosphate in the cytosol. diacylglycerol kinase (n-C14:0) (EC 2.7.1.107), encoded by SAG0369_RS118090 or WP_000744293.1 or WP_000833762.1 or WP_017645083.1. MetaNetX MNXR94180.
- 1,2-Diacyl-sn-glycerol (ditetradec-7-enoyl, n-C14:1) + ATP → ADP + H+ + 1,2-ditetradec-7-enoyl-sn-glycerol 3-phosphate in the cytosol. diacylglycerol kinase (n-C14:1) (EC 2.7.1.107), encoded by WP_017645083.1 or SAG0369_RS118090 or WP_000744293.1 or WP_000833762.1. MetaNetX MNXR94181.
- 1,2-Diacyl-sn-glycerol (dihexadecanoyl, n-C16:0) + ATP → ADP + H+ + 1,2-dihexadecanoyl-sn-glycerol 3-phosphate in the cytosol. diacylglycerol kinase (n-C16:0) (EC 2.7.1.107), encoded by WP_017645083.1 or WP_000833762.1 or SAG0369_RS118090 or WP_000744293.1. MetaNetX MNXR82117.
- 1,2-Diacyl-sn-glycerol (dihexadec-9-enoyl, n-C16:1) + ATP → ADP + H+ + 1,2-dihexadec-9-enoyl-sn-glycerol 3-phosphate in the cytosol. diacylglycerol kinase (n-C16:1) (EC 2.7.1.107), encoded by WP_017645083.1 or WP_000833762.1 or SAG0369_RS118090 or WP_000744293.1. MetaNetX MNXR94182.
- 1,2-Diacyl-sn-glycerol (dioctadec-11-enoyl, n-C18:1) + ATP → ADP + H+ + 1,2-dioctadec-11-enoyl-sn-glycerol 3-phosphate in the cytosol. diacylglycerol kinase (n-C18:1) (EC 2.7.1.107), encoded by WP_000833762.1 or SAG0369_RS118090 or WP_000744293.1 or WP_017645083.1. MetaNetX MNXR94184.
- (2-Aminoethyl)phosphonate + CTP + H+ → CMP-2-aminoethylphosphonate + Diphosphate in the cytosol. Ethanolamine-Phosphate Cytidylyltransferase (EC 2.7.7.14), encoded by SAG0369_RS117140.
- sn-Glycero-3-phosphocholine + H2O → Choline + Glycerol 3-phosphate + H+ in the cytosol. Glycerophosphodiester Phosphodiesterase (Glycerophosphocholine) (EC 3.1.4.2, 3.1.4.46), encoded by SAG0369_RS113535 or WP_000942622.1. Rhea 16064; KEGG R01030; MetaNetX MNXR100410.
- Choline + NADP+ ⇌ betaine aldehyde + H+ + NADPH in the cytosol. Choline dehydrogenase (NADP), encoded by QOR44_RS07990 or SAG0369_RS114035.
- ATP + Choline → ADP + choline phosphate(1-) + H+ in the cytosol. Choline Kinase (EC 2.7.1.32), encoded by SAG0369_RS119140 or WP_000659719.1. Rhea 12840; KEGG R01021; MetaNetX MNXR96702.
- sn-Glycero-3-phosphoethanolamine + H2O → Ethanolamine + Glycerol 3-phosphate + H+ in the cytosol. Glycerophosphodiester phosphodiesterase (Glycerophosphoethanolamine) (EC 3.1.4.46), encoded by SAG0369_RS113535 or WP_000942622.1. MetaNetX MNXR2803.
- Glycerophosphoglycerol + H2O → Glycerol 3-phosphate + Glycerol + H+ in the cytosol. Glycerophosphodiester phosphodiesterase (Glycerophosphoglycerol) (EC 3.1.4.46), encoded by SAG0369_RS113535 or WP_000942622.1. MetaNetX MNXR69183.
- 1,2-Dianteisopentadecanoyl-sn-glycerol + ATP → ADP + H+ + 1,2-dianteisopentadecanoyl-sn-glycerol 3-phosphate (12-methyl-tetradecanoyl, anteiso-C15) in the cytosol. anteisopentadecanoyl-Diacylglycerol kinase (EC 2.7.1.107), encoded by WP_000744293.1 or SAG0369_RS118090 or WP_000833762.1 or WP_017645083.1. MetaNetX MNXR28714.
- 1,2-Diisohexadecanoyl-sn-glycerol + ATP → ADP + H+ + 1,2-diisohexadecanoyl-sn-glycerol 3-phosphate (14-methyl-pentadecanoyl, iso-C16) in the cytosol. isohexadecanoyl-Diacylglycerol kinase (EC 2.7.1.107), encoded by SAG0369_RS118090 or WP_000744293.1 or WP_000833762.1 or WP_017645083.1. MetaNetX MNXR28715.
- 1,2-Diisopentadecanoyl-sn-glycerol + ATP → ADP + H+ + 1,2-diisopentadecanoyl-sn-glycerol 3-phosphate (13-methyl-tetradecanoyl, iso-C15) in the cytosol. isopentadecanoyl-Diacylglycerol kinase (EC 2.7.1.107), encoded by SAG0369_RS118090 or WP_000744293.1 or WP_000833762.1 or WP_017645083.1. MetaNetX MNXR28713.
- 1,2-Diisotetradecanoyl-sn-glycerol + ATP → ADP + H+ + 1,2-diisotetradecanoyl-sn-glycerol 3-phosphate (12-methyl-tridecanoyl, iso-C14) in the cytosol. isotetradecanoyl-Diacylglycerol kinase (EC 2.7.1.107), encoded by WP_000833762.1 or SAG0369_RS118090 or WP_000744293.1 or WP_017645083.1. MetaNetX MNXR28712.
- 2-Acyl-Sn-Glycero-3-Phosphocholine ⇌ lysophosphatidylcholine in the cytosol. Lysolecithin 2,3-acylmutase, encoded by SAG0369_RS120470 or glmM.
- N-methylethanolaminium phosphate(1-) + CTP + H+ ⇌ CDP-N-methylethanolamine + Diphosphate in the cytosol. CTP:N-methylethanolamine-phosphate cytidylyltransferase, encoded by WP_001868335.1 or SAG0369_RS118675.
- CTP + O-phosphonatoethanaminium(1-) + H+ → CDP-ethanolamine(1-) + Diphosphate in the cytosol. Phosphoethanolamine Cytidyltransferase (EC 2.7.7.14), encoded by SAG0369_RS117140. Rhea 24595; KEGG R02038; MetaNetX MNXR102498.
- 1-alkyl 2-acylglycerol + CDP-ethanolamine(1-) + H+ → 1-alkyl 2-acylglycerol 3-phosphoethanolamine + CMP + H2O in the cytosol. Alkyl Acylglycerol Phosphoethanolamine Transferase, encoded by SAG0369_RS115260 or mraY.

Genes: SAG0369_RS113780, fabD, SAG0369_RS119985, SAG0369_RS115260, mraY, QOR44_RS06790, 1154960.3.1437.peg, QOR44_RS07990, SAG0369_RS114035, SAG0369_RS119140, WP_000659719.1, SAG0369_RS112370, SAG0369_RS116845, SAG0369_RS118090, WP_000744293.1, WP_000833762.1, WP_017645083.1, SAG0369_RS116675, WP_000664688.1, SAG0369_RS117140, WP_001877125.1, SAG0369_RS112885, SAG0369_RS113885, SAG0369_RS117665, SAG0369_RS115190, glpO, SAG0369_RS118330, QOR44_RS09470, SAG0369_RS115475, QOR44_RS01865, SAG0369_RS115185, glpK, SAG0369_RS113535, WP_000942622.1, SAG0369_RS120470, glmM, WP_001868335.1, SAG0369_RS118675, SAG0369_RS116895, SAG0369_RS116015, WP_000239225.1, SAG0369_RS118460